1134454.3 (emmamglass/PATHGENN): Fatty Acid Degradation
Organism: Cutibacterium acnes HL096PA1
7 reactions and 12 genes.
The model file names no subsystems; reactions are grouped by the subsystem or pathway that their identifiers have in BiGG, VMH, KEGG or MetaCyc, so a group may be only a fragment of its pathway.
Gene identifiers with a prefix, such as gtn:GTNG_3338, appear to be sequence matches in KEGG and can belong to other species.

1. Butanoyl-CoA:oxygen 2-oxidoreductase (rxn31412_c), EC 1.3.3.6, 1.3.8.1, 1.3.99.-
   Butyryl-CoA + FAD <-> Crotonyl-CoA + FADH2  (cytosol)
   Genes: gtn:GTNG_3338 or cdo:CDOO_09020 or fnu:FN1424

2. Probable Enoyl-Coa Hydratase/Isomerase (rxn34630_c), EC 4.2.1.-, 4.2.1.17, 4.2.1.55
   H2O + Crotonyl-CoA <-> (S)-3-Hydroxybutyryl-CoA  (cytosol)
   Genes: dex:HWD60_13890 or pak:HMPREF0675_4955

3. primary_alcohol:NAD+ oxidoreductase (rxn05871_c), EC 1.1.1.1, 1.1.1.71
   1-Alcohol + NAD <-> RCHO + NADH + H+  (cytosol)
   Genes: kra:Krad_2224 or msg:MSMEI_6651 or wei:EQG49_11970 or pac:PPA0539 or bul:BW21_1944 or reh:H16_B1699

4. Aldehyde:NAD+ oxidoreductase (rxn15053_c), EC 1.2.1.3, 1.2.1.5
   H2O + NAD + RCHO <-> Fatty acid + NADH + 2 H+  (cytosol)
   Genes: sld:T261_0279

5. Lauroyl-CoA:(acceptor) 2,3-oxidoreductase (rxn31441_c), EC 1.3.3.6, 1.3.99.-, 1.3.99.13
   FADH2 + (2E)-Dodecenoyl-CoA -> Lauroyl-CoA + FAD  (cytosol)
   Genes: cdo:CDOO_09020

6. Octanoyl-CoA:oxygen 2-oxidoreductase (rxn31439_c), EC 1.3.3.6, 1.3.99.-, 1.3.99.13
   FADH2 + (2E)-Octenoyl-CoA -> Octanoyl-CoA + FAD  (cytosol)
   Genes: cdo:CDOO_09020

7. Decanoyl-CoA:(acceptor) 2,3-oxidoreductase (rxn31451_c), EC 1.3.3.6, 1.3.99.-, 1.3.99.13
   FADH2 + (2E)-Decenoyl-CoA -> Decanoyl-CoA + FAD  (cytosol)
   Genes: cdo:CDOO_09020